Valine, leucine, and isoleucine metabolism in Escherichia coli str. K-12 substr. MG1655
Subsystem of model_glucose_galactose (bioasp/seed2lp), a genome-scale metabolic model of Escherichia coli str. K-12 substr. MG1655. It holds 16 reactions and 15 genes.
The model file names no subsystems; reactions are grouped by the subsystem or pathway that their identifiers have in BiGG, VMH, KEGG or MetaCyc, so a group may be only a fragment of its pathway.

- (R)-2,3-Dihydroxy-3-methylbutanoate => 3-Methyl-2-oxobutanoate + H2O in the cytosol. Dihydroxy-acid dehydratase (2,3-dihydroxy-3-methylbutanoate) (EC 4.2.1.9), encoded by ilvD.
- 3-Methyl-2-oxobutanoate + Acetyl-CoA + H2O => 3-Carboxy-3-hydroxy-4-methylpentanoate + Coenzyme A + H+ in the cytosol. 2-isopropylmalate synthase (EC 2.3.3.13), encoded by leuA.
- 2-Isopropylmaleate + H2O <=> 3-Carboxy-3-hydroxy-4-methylpentanoate in the cytosol. 2-isopropylmalate hydratase (EC 4.2.1.33), encoded by leuD and leuC.
- 2-Oxoglutarate + L-Valine <=> 3-Methyl-2-oxobutanoate + L-Glutamate in the cytosol. Valine transaminase (EC 2.6.1.42, 2.6.1.6), encoded by ilvE.
- 3-Methyl-2-oxobutanoate + L-Alanine <=> Pyruvate + L-Valine in the cytosol. Valine-pyruvate aminotransferase (EC 2.6.1.66), encoded by avtA.
- 2-Oxobutanoate + H+ + Pyruvate => (S)-2-Aceto-2-hydroxybutanoate + CO2 in the cytosol. 2-aceto-2-hydroxybutanoate synthase (EC 2.2.1.6), encoded by (ilvN and ilvB) or (ilvI and ilvH).
- (S)-2-Aceto-2-hydroxybutanoate + H+ + Nicotinamide adenine dinucleotide phosphate - reduced <=> (R)-2,3-Dihydroxy-3-methylpentanoate + Nicotinamide adenine dinucleotide phosphate in the cytosol. Ketol-acid reductoisomerase (2-Acetolactate) (EC 1.1.1.86), encoded by ilvC.
- (R)-2,3-Dihydroxy-3-methylpentanoate => (S)-3-Methyl-2-oxopentanoate + H2O in the cytosol. Dihydroxy-acid dehydratase (2,3-dihydroxy-3-methylpentanoate) (EC 4.2.1.9), encoded by ilvD.
- 2-Oxoglutarate + L-Isoleucine <=> (S)-3-Methyl-2-oxopentanoate + L-Glutamate in the cytosol. Isoleucine transaminase (EC 2.6.1.42), encoded by ilvE.
- 4-Methyl-2-oxopentanoate + L-Glutamate => 2-Oxoglutarate + L-Leucine in the cytosol. Leucine transaminase (irreversible) (EC 2.6.1.42, 2.6.1.6, 2.6.1.67), encoded by ilvE or tyrB.
- H+ + 2 Pyruvate => (S)-2-Acetolactate + CO2 in the cytosol. Acetolactate synthase (EC 2.2.1.6), encoded by (ilvN and ilvB) or (ilvI and ilvH).
- (R)-2,3-Dihydroxy-3-methylbutanoate + Nicotinamide adenine dinucleotide phosphate <=> (S)-2-Acetolactate + H+ + Nicotinamide adenine dinucleotide phosphate - reduced in the cytosol. Ketol-acid reductoisomerase (2,3-dihydroxy-3-methylbutanoate) (EC 1.1.1.86, 1.1.1.383), encoded by ilvC.
- 3-Carboxy-2-hydroxy-4-methylpentanoate + Nicotinamide adenine dinucleotide => 3-Carboxy-4-methyl-2-oxopentanoate + H+ + Nicotinamide adenine dinucleotide - reduced in the cytosol. 3-isopropylmalate dehydrogenase (EC 1.1.1.85), encoded by leuB.
- 3-Carboxy-4-methyl-2-oxopentanoate + H+ => 4-Methyl-2-oxopentanoate + CO2 in the cytosol. 2-Oxo-4-methyl-3-carboxypentanoate decarboxylation (EC 1.1.1.85), spontaneous (no gene).
- 3-Carboxy-2-hydroxy-4-methylpentanoate <=> 2-Isopropylmaleate + H2O in the cytosol. 3-isopropylmalate dehydratase (EC 4.2.1.33), encoded by leuD and leuC.
- L-Threonine => 2-Oxobutanoate + Ammonium in the cytosol. L-threonine deaminase (EC 4.3.1.19), encoded by tdcB or ilvA.